A KEGG organism pathway
Organism: Stenotrophomonas sp. ASS1 (Prokaryotes > Bacteria > other Gammaproteobacteria > Stenotrophomonas)
Projected from a reference pathway through KEGG orthologs, so not all of it need apply to this organism.

Genes:
* MG068_19185: RNA pyrophosphohydrolase [K08311; EC 3.6.1.-]
* MG068_13870: ribonuclease E [K08300; EC 3.1.26.12]
* rhlB (MG068_18995): ATP-dependent RNA helicase RhlB [K03732; EC 5.6.2.7]
* MG068_07375: phosphopyruvate hydratase [K01689; EC 4.2.1.11]
* pnp (MG068_14535): polyribonucleotide nucleotidyltransferase [K00962; EC 2.7.7.8]
* MG068_02445: RNA helicase [K11927; EC 5.6.2.7]
* rnr (MG068_06490): ribonuclease R [K12573; EC 3.1.13.1]
* MG068_06115: ATP-dependent RNA helicase [K05592; EC 5.6.2.7]
* recQ (MG068_16010): DNA helicase RecQ [K03654; EC 5.6.2.4]
* rho (MG068_19010): transcription termination factor Rho [K03628]
* MG068_08560: molecular chaperone DnaK [K04043]
* groL (MG068_18720): chaperonin GroEL [K04077; EC 5.6.1.7]
* MG068_07480: RNA chaperone Hfq [K03666]
* ppk1 (MG068_04115): polyphosphate kinase 1 [K00937; EC 2.7.4.1]
* ppk2 (MG068_03600): polyphosphate kinase 2 [K22468; EC 2.7.4.34]
* pcnB (MG068_07745): polynucleotide adenylyltransferase PcnB [K00970; EC 2.7.7.19]

This pathway is RNA degradation - Stenotrophomonas sp. ASS1.
KEGG pathway stes03018
Class: Genetic Information Processing > Folding, sorting and degradation
